Pathway: Metabolic pathways - Nocardia terpenica (part 2 of 11)
KEGG pathway ntp01100
Organism: Nocardia terpenica (Prokaryotes > Bacteria > Actinomycetota > Nocardia)
Derived from the reference map by orthology, which does not show that the pathway is active here.

## Meromycolic acid biosynthesis, initiation and elongation FAS II (KasA) (module M00885, complete in this genome)
10. Very-long-chain (3R)-3-hydroxyacyl-[acyl-carrier protein] => Very-long-chain trans-2-enoyl-[acyl-carrier protein]. Very-long-chain (3R)-3-hydroxyacyl-[acyl-carrier protein] <=> Very-long-chain trans-2-enoyl-[acyl-carrier protein] + H2O (R13264, EC 4.2.1.-). Catalysed by meromycolic acid (3R)-3-hydroxyacyl-[acyl-carrier protein] dehydratase HadAB: CRH09_36620.
11. Very-long-chain trans-2-enoyl-[acyl-carrier protein] => Very-long-chain acyl-[acyl-carrier protein]. Very-long-chain acyl-[acyl-carrier protein] + NAD+ <=> Very-long-chain trans-2-enoyl-[acyl-carrier protein] + NADH + H+ (R13265, EC 1.3.1.118). Catalysed by meromycolic acid enoyl-[acyl-carrier protein] reductase: CRH09_09465, CRH09_21610.
12. From the product of step 2: Ultra-long-chain mono-unsaturated acyl-[acyl-carrier protein] + Malonyl-[acyl-carrier protein] <=> Ultra-long-chain mono-unsaturated 3-oxo-fatty acyl-[acyl-carrier protein]. Ultra-long-chain mono-unsaturated acyl-[acyl-carrier protein] + Malonyl-[acyl-carrier protein] <=> Ultra-long-chain mono-unsaturated 3-oxo-fatty acyl-[acyl-carrier protein] + CO2 + Acyl-carrier protein (R13266, EC 2.3.1.293). Catalysed by meromycolic acid 3-oxoacyl-[acyl-carrier protein] synthase I: CRH09_07575, CRH09_11630, CRH09_18150.
13. Ultra-long-chain mono-unsaturated 3-oxo-fatty acyl-[acyl-carrier protein] <=> Ultra-long-chain mono-unsaturated (3R)-3-hydroxyacyl-[acyl-carrier protein]. Ultra-long-chain mono-unsaturated (3R)-3-hydroxyacyl-[acyl-carrier protein] + NADP+ <=> Ultra-long-chain mono-unsaturated 3-oxo-fatty acyl-[acyl-carrier protein] + NADPH + H+ (R13267, EC 1.1.1.-). Catalysed by meromycolic acid 3-oxoacyl-[acyl-carrier protein] reductase: CRH09_09460, CRH09_21615.
14. Ultra-long-chain mono-unsaturated (3R)-3-hydroxyacyl-[acyl-carrier protein] <=> Ultra-long-chain mono-unsaturated trans-2-enoyl-[acyl-carrier protein]. Ultra-long-chain mono-unsaturated (3R)-3-hydroxyacyl-[acyl-carrier protein] <=> Ultra-long-chain mono-unsaturated trans-2-enoyl-[acyl-carrier protein] + H2O (R13268, EC 4.2.1.-). Catalysed by meromycolic acid (3R)-3-hydroxyacyl-[acyl-carrier protein] dehydratase HadAB: CRH09_36620.
15. Ultra-long-chain mono-unsaturated trans-2-enoyl-[acyl-carrier protein] <=> Ultra-long-chain mono-unsaturated acyl-[acyl-carrier protein]. Ultra-long-chain mono-unsaturated acyl-[acyl-carrier protein] + NAD+ <=> Ultra-long-chain mono-unsaturated trans-2-enoyl-[acyl-carrier protein] + NADH + H+ (R13269, EC 1.3.1.118). Catalysed by meromycolic acid enoyl-[acyl-carrier protein] reductase: CRH09_09465, CRH09_21610.

## Tetrahydrofolate biosynthesis, GTP => THF (module M00126, complete in this genome)
1. GTP <=> Formamidopyrimidine nucleoside triphosphate. GTP + H2O <=> Formamidopyrimidine nucleoside triphosphate (R00428, EC 3.5.4.16). Catalysed by GTP cyclohydrolase IA: folE (CRH09_02900).
2. Formamidopyrimidine nucleoside triphosphate <=> 2,5-Diaminopyrimidine nucleoside triphosphate. Formamidopyrimidine nucleoside triphosphate + H2O <=> 2,5-Diaminopyrimidine nucleoside triphosphate + Formate (R05046, EC 3.5.4.16). Catalysed by GTP cyclohydrolase IA: folE.
3. 2,5-Diaminopyrimidine nucleoside triphosphate <=> 2,5-Diamino-6-(5'-triphosphoryl-3',4'-trihydroxy-2'-oxopentyl)-amino-4-oxopyrimidine (R05048, EC 3.5.4.16). Catalysed by GTP cyclohydrolase IA: folE.
4. 2,5-Diamino-6-(5'-triphosphoryl-3',4'-trihydroxy-2'-oxopentyl)-amino-4-oxopyrimidine <=> 7,8-Dihydroneopterin 3'-triphosphate. 7,8-Dihydroneopterin 3'-triphosphate + H2O <=> 2,5-Diamino-6-(5'-triphosphoryl-3',4'-trihydroxy-2'-oxopentyl)-amino-4-oxopyrimidine (R04639, EC 3.5.4.16). Catalysed by GTP cyclohydrolase IA: folE.
5. 7,8-Dihydroneopterin 3'-triphosphate <=> Dihydroneopterin phosphate. Reaction R04638. No gene is listed for this step.
6. Dihydroneopterin phosphate <=> 7,8-Dihydroneopterin. Reaction R04621. No gene is listed for this step.
* Alternative to steps 5-6: 7,8-Dihydroneopterin 3'-triphosphate <=> 7,8-Dihydroneopterin. 7,8-Dihydroneopterin 3'-triphosphate + 3 H2O <=> 7,8-Dihydroneopterin + 3 Orthophosphate (R04620, EC 3.1.3.1). Catalysed by alkaline phosphatase: CRH09_07710.
7. 7,8-Dihydroneopterin <=> 6-(Hydroxymethyl)-7,8-dihydropterin. 7,8-Dihydroneopterin <=> Glycolaldehyde + 6-(Hydroxymethyl)-7,8-dihydropterin (R03504, EC 4.1.2.25). Catalysed by 7,8-dihydroneopterin aldolase/epimerase/oxygenase: folB (CRH09_02910).
8. 6-(Hydroxymethyl)-7,8-dihydropterin <=> 6-Hydroxymethyl-7,8-dihydropterin diphosphate. ATP + 6-(Hydroxymethyl)-7,8-dihydropterin <=> AMP + 6-Hydroxymethyl-7,8-dihydropterin diphosphate (R03503, EC 2.7.6.3). Catalysed by 2-amino-4-hydroxy-6-hydroxymethyldihydropteridine diphosphokinase: folK (CRH09_02915).
9. From the product of step 7: 6-(Hydroxymethyl)-7,8-dihydropterin <=> Dihydropteroate. 6-(Hydroxymethyl)-7,8-dihydropterin + 4-Aminobenzoate <=> Dihydropteroate + H2O (R03066, EC 2.5.1.15). Catalysed by dihydropteroate synthase: folP (CRH09_02905), folP (CRH09_33425).
10. From the product of step 8: 6-Hydroxymethyl-7,8-dihydropterin diphosphate <=> Dihydropteroate. 6-Hydroxymethyl-7,8-dihydropterin diphosphate + 4-Aminobenzoate <=> Diphosphate + Dihydropteroate (R03067, EC 2.5.1.15). Catalysed by dihydropteroate synthase: folP.
11. Dihydropteroate <=> Dihydrofolate. ATP + Dihydropteroate + L-Glutamate <=> ADP + Orthophosphate + Dihydrofolate (R02237, EC 6.3.2.12, 6.3.2.17). Catalysed by dihydrofolate synthase / folylpolyglutamate synthase: CRH09_10075, CRH09_31990.
12. Dihydrofolate <=> Tetrahydrofolate. Tetrahydrofolate + NAD+ <=> Dihydrofolate + NADH + H+ (R00936, EC 1.5.1.3). Catalysed by dihydrofolate reductase: CRH09_31775, CRH09_35720. Alternatively: Tetrahydrofolate + NADP+ <=> Dihydrofolate + NADPH + H+ (R00939, EC 1.5.1.3). Catalysed by dihydrofolate reductase: CRH09_31775, CRH09_35720.

## Pentose phosphate pathway (Pentose phosphate cycle) (module M00004, complete in this genome)
1. beta-D-Glucose 6-phosphate <=> D-Glucono-1,5-lactone 6-phosphate. beta-D-Glucose 6-phosphate + NADP+ <=> D-Glucono-1,5-lactone 6-phosphate + NADPH + H+ (R02736, EC 1.1.1.363, 1.1.1.49). Catalysed by glucose-6-phosphate 1-dehydrogenase: CRH09_22135. Alternatively: beta-D-Glucose 6-phosphate + NAD+ <=> D-Glucono-1,5-lactone 6-phosphate + NADH + H+ (R10907, EC 1.1.1.363). Catalysed by glucose-6-phosphate 1-dehydrogenase: CRH09_22135.
2. D-Glucono-1,5-lactone 6-phosphate <=> 6-Phospho-D-gluconate. D-Glucono-1,5-lactone 6-phosphate + H2O <=> 6-Phospho-D-gluconate (R02035, EC 3.1.1.31). Catalysed by 6-phosphogluconolactonase: pgl (CRH09_22145); 6-phosphogluconolactonase: CRH09_06680.
3. 6-Phospho-D-gluconate <=> D-Ribulose 5-phosphate. 6-Phospho-D-gluconate + NADP+ <=> D-Ribulose 5-phosphate + CO2 + NADPH + H+ (R01528, EC 1.1.1.44). Catalysed by 6-phosphogluconate dehydrogenase: gnd (CRH09_38445). Alternatively: 6-Phospho-D-gluconate + NAD+ <=> D-Ribulose 5-phosphate + CO2 + NADH + H+ (R10221, EC 1.1.1.343). Catalysed by 6-phosphogluconate dehydrogenase: gnd.
4. D-Ribulose 5-phosphate <=> D-Xylulose 5-phosphate. Reaction R01529 (rpe), as in step 13 of module M00165.
5. From the product of step 3: D-Ribulose 5-phosphate <=> D-Ribose 5-phosphate. Reaction R01056 (CRH09_09855, CRH09_14750, CRH09_28030), as in step 12 of module M00165.
6. D-Ribose 5-phosphate + D-Xylulose 5-phosphate <=> Sedoheptulose 7-phosphate + D-Glyceraldehyde 3-phosphate. Reaction R01641 (CRH09_22125), as in step 11 of module M00165.
7. Sedoheptulose 7-phosphate + D-Glyceraldehyde 3-phosphate <=> D-Erythrose 4-phosphate + D-Fructose 6-phosphate. Reaction R08575 (tal), as in step 9 of module M00165.
8. D-Erythrose 4-phosphate + D-Xylulose 5-phosphate <=> D-Fructose 6-phosphate + D-Glyceraldehyde 3-phosphate. Reaction R01067 (CRH09_22125), as in step 7 of module M00165.
9. D-Fructose 6-phosphate <=> alpha-D-Glucose 6-phosphate. alpha-D-Glucose 6-phosphate <=> D-Fructose 6-phosphate (R13199, EC 5.3.1.9). Catalysed by glucose-6-phosphate isomerase: CRH09_35640.
10. alpha-D-Glucose 6-phosphate <=> beta-D-Glucose 6-phosphate (R02739, EC 5.3.1.9). Catalysed by glucose-6-phosphate isomerase: CRH09_35640.

## Valine/isoleucine biosynthesis, pyruvate => valine / 2-oxobutanoate => isoleucine (module M00019, complete in this genome)
1. Pyruvate <=> (S)-2-Acetolactate. (S)-2-Acetolactate + CO2 <=> 2 Pyruvate (R00226, EC 2.2.1.6). Catalysed by acetolactate synthase I/II/III large subunit: CRH09_05290, CRH09_28505, CRH09_38700; acetolactate synthase I/III small subunit: CRH09_28500.
2. (S)-2-Acetolactate <=> 3-Hydroxy-3-methyl-2-oxobutanoic acid (R05071, EC 1.1.1.86). Catalysed by ketol-acid reductoisomerase: CRH09_28495.
3. 3-Hydroxy-3-methyl-2-oxobutanoic acid => (R)-2,3-Dihydroxy-3-methylbutanoate. (R)-2,3-Dihydroxy-3-methylbutanoate + NADP+ <=> 3-Hydroxy-3-methyl-2-oxobutanoic acid + NADPH + H+ (R04440, EC 1.1.1.86). Catalysed by ketol-acid reductoisomerase: CRH09_28495.
* Alternative to steps 2-3: (S)-2-Acetolactate => (R)-2,3-Dihydroxy-3-methylbutanoate. (R)-2,3-Dihydroxy-3-methylbutanoate + NADP+ <=> (S)-2-Acetolactate + NADPH + H+ (R04439, EC 1.1.1.86). Catalysed by ketol-acid reductoisomerase: CRH09_28495.
4. (R)-2,3-Dihydroxy-3-methylbutanoate <=> 3-Methyl-2-oxobutanoic acid. (R)-2,3-Dihydroxy-3-methylbutanoate <=> 3-Methyl-2-oxobutanoic acid + H2O (R04441, EC 4.2.1.9). Catalysed by dihydroxy-acid dehydratase: CRH09_28515.
5. 3-Methyl-2-oxobutanoic acid <=> L-Valine. L-Valine + 2-Oxoglutarate <=> 3-Methyl-2-oxobutanoic acid + L-Glutamate (R01214, EC 2.6.1.42). Catalysed by branched-chain amino acid aminotransferase: CRH09_12320.
6. New starting compound: 2-Oxobutanoate <=> (S)-2-Aceto-2-hydroxybutanoate. Pyruvate + 2-Oxobutanoate <=> (S)-2-Aceto-2-hydroxybutanoate + CO2 (R08648, EC 2.2.1.6). Catalysed by acetolactate synthase I/II/III large subunit: CRH09_05290, CRH09_28505, CRH09_38700; acetolactate synthase I/III small subunit: CRH09_28500.
7. (S)-2-Aceto-2-hydroxybutanoate <=> (R)-3-Hydroxy-3-methyl-2-oxopentanoate (R05069, EC 1.1.1.86). Catalysed by ketol-acid reductoisomerase: CRH09_28495.
8. (R)-3-Hydroxy-3-methyl-2-oxopentanoate => (R)-2,3-Dihydroxy-3-methylpentanoate. (R)-2,3-Dihydroxy-3-methylpentanoate + NADP+ <=> (R)-3-Hydroxy-3-methyl-2-oxopentanoate + NADPH + H+ (R05068, EC 1.1.1.86). Catalysed by ketol-acid reductoisomerase: CRH09_28495.
9. (R)-2,3-Dihydroxy-3-methylpentanoate <=> (S)-3-Methyl-2-oxopentanoic acid. (R)-2,3-Dihydroxy-3-methylpentanoate <=> (S)-3-Methyl-2-oxopentanoic acid + H2O (R05070, EC 4.2.1.9). Catalysed by dihydroxy-acid dehydratase: CRH09_28515.
10. (S)-3-Methyl-2-oxopentanoic acid <=> L-Isoleucine. L-Isoleucine + 2-Oxoglutarate <=> (S)-3-Methyl-2-oxopentanoic acid + L-Glutamate (R02199, EC 2.6.1.42). Catalysed by branched-chain amino acid aminotransferase: CRH09_12320.

## De novo purine biosynthesis, PRPP + glutamine => IMP (module M00048, complete in this genome)
1. 5-Phospho-alpha-D-ribose 1-diphosphate + L-Glutamine <=> 5-Phosphoribosylamine. 5-Phosphoribosylamine + Diphosphate + L-Glutamate <=> L-Glutamine + 5-Phospho-alpha-D-ribose 1-diphosphate + H2O (R01072, EC 2.4.2.14). Catalysed by amidophosphoribosyltransferase: CRH09_03775.
2. 5-Phosphoribosylamine <=> 5'-Phosphoribosylglycinamide. ATP + 5-Phosphoribosylamine + Glycine <=> ADP + Orthophosphate + 5'-Phosphoribosylglycinamide (R04144, EC 6.3.4.13). Catalysed by phosphoribosylamine---glycine ligase: CRH09_03645.
3. 5'-Phosphoribosylglycinamide <=> 5'-Phosphoribosyl-N-formylglycinamide. 10-Formyltetrahydrofolate + 5'-Phosphoribosylglycinamide <=> Tetrahydrofolate + 5'-Phosphoribosyl-N-formylglycinamide (R04325, EC 2.1.2.2). Catalysed by phosphoribosylglycinamide formyltransferase 1: CRH09_35595.
4. 5'-Phosphoribosyl-N-formylglycinamide <=> 2-(Formamido)-N1-(5'-phosphoribosyl)acetamidine. ATP + 5'-Phosphoribosyl-N-formylglycinamide + L-Glutamine + H2O <=> ADP + Orthophosphate + 2-(Formamido)-N1-(5'-phosphoribosyl)acetamidine + L-Glutamate (R04463, EC 6.3.5.3). Catalysed by phosphoribosylformylglycinamidine synthase subunit PurS: CRH09_03720; phosphoribosylformylglycinamidine synthase subunit PurQ / glutaminase: CRH09_03725; phosphoribosylformylglycinamidine synthase subunit PurL: CRH09_03750.
5. 2-(Formamido)-N1-(5'-phosphoribosyl)acetamidine <=> Aminoimidazole ribotide. ATP + 2-(Formamido)-N1-(5'-phosphoribosyl)acetamidine <=> ADP + Orthophosphate + Aminoimidazole ribotide (R04208, EC 6.3.3.1). Catalysed by phosphoribosylformylglycinamidine cyclo-ligase: CRH09_03810.
6. Aminoimidazole ribotide <=> 5-Carboxyamino-1-(5-phospho-D-ribosyl)imidazole. ATP + Aminoimidazole ribotide + HCO3- <=> ADP + Orthophosphate + 5-Carboxyamino-1-(5-phospho-D-ribosyl)imidazole (R07404, EC 6.3.4.18). Catalysed by 5-(carboxyamino)imidazole ribonucleotide synthase: CRH09_06595.
7. 5-Carboxyamino-1-(5-phospho-D-ribosyl)imidazole <=> 1-(5-Phospho-D-ribosyl)-5-amino-4-imidazolecarboxylate (R07405, EC 5.4.99.18). Catalysed by 5-(carboxyamino)imidazole ribonucleotide mutase: purE (CRH09_06600).
8. 1-(5-Phospho-D-ribosyl)-5-amino-4-imidazolecarboxylate <=> 1-(5'-Phosphoribosyl)-5-amino-4-(N-succinocarboxamide)-imidazole. ATP + 1-(5-Phospho-D-ribosyl)-5-amino-4-imidazolecarboxylate + L-Aspartate <=> ADP + Orthophosphate + 1-(5'-Phosphoribosyl)-5-amino-4-(N-succinocarboxamide)-imidazole (R04591, EC 6.3.2.6). Catalysed by phosphoribosylaminoimidazole-succinocarboxamide synthase: CRH09_08305, CRH09_09835.
9. 1-(5'-Phosphoribosyl)-5-amino-4-(N-succinocarboxamide)-imidazole <=> 1-(5'-Phosphoribosyl)-5-amino-4-imidazolecarboxamide. 1-(5'-Phosphoribosyl)-5-amino-4-(N-succinocarboxamide)-imidazole <=> Fumarate + 1-(5'-Phosphoribosyl)-5-amino-4-imidazolecarboxamide (R04559, EC 4.3.2.2). Catalysed by adenylosuccinate lyase: CRH09_03665, CRH09_08330.
10. 1-(5'-Phosphoribosyl)-5-amino-4-imidazolecarboxamide <=> 1-(5'-Phosphoribosyl)-5-formamido-4-imidazolecarboxamide. 10-Formyltetrahydrofolate + 1-(5'-Phosphoribosyl)-5-amino-4-imidazolecarboxamide <=> Tetrahydrofolate + 1-(5'-Phosphoribosyl)-5-formamido-4-imidazolecarboxamide (R04560, EC 2.1.2.3). Catalysed by phosphoribosylaminoimidazolecarboxamide formyltransferase / IMP cyclohydrolase: purH (CRH09_35590).
11. 1-(5'-Phosphoribosyl)-5-formamido-4-imidazolecarboxamide <=> IMP. IMP + H2O <=> 1-(5'-Phosphoribosyl)-5-formamido-4-imidazolecarboxamide (R01127, EC 3.5.4.10). Catalysed by phosphoribosylaminoimidazolecarboxamide formyltransferase / IMP cyclohydrolase: purH.

## Glycolysis (Embden-Meyerhof pathway), glucose => pyruvate (module M00001, complete in this genome)
1. alpha-D-Glucose <=> alpha-D-Glucose 6-phosphate. ATP + alpha-D-Glucose <=> ADP + alpha-D-Glucose 6-phosphate (R01786, EC 2.7.1.2). Catalysed by glucokinase: CRH09_12525, CRH09_37045, CRH09_37335. Alternatively: Polyphosphate + alpha-D-Glucose <=> Polyphosphate + alpha-D-Glucose 6-phosphate (R02189, EC 2.7.1.63). Catalysed by polyphosphate glucokinase: CRH09_24515.
2. alpha-D-Glucose 6-phosphate <=> D-Fructose 6-phosphate. Reaction R13199 (CRH09_35640), as in step 9 of module M00004.
3. D-Fructose 6-phosphate <=> D-Fructose 1,6-bisphosphate. ATP + D-Fructose 6-phosphate <=> ADP + D-Fructose 1,6-bisphosphate (R00756, EC 2.7.1.11). Catalysed by ATP-dependent phosphofructokinase / diphosphate-dependent phosphofructokinase: CRH09_28585.
4. D-Fructose 1,6-bisphosphate <=> Glycerone phosphate + D-Glyceraldehyde 3-phosphate. Reaction R01068 (CRH09_37320, CRH09_37920), as in step 5 of module M00165.
5. Glycerone phosphate <=> D-Glyceraldehyde 3-phosphate. Reaction R01015 (CRH09_14740, CRH09_22210), as in step 4 of module M00165.
6. D-Glyceraldehyde 3-phosphate <=> 3-Phospho-D-glyceroyl phosphate. Reaction R01061 (gap), as in step 3 of module M00165.
7. 3-Phospho-D-glyceroyl phosphate <=> 3-Phospho-D-glycerate. Reaction R01512 (pgk), as in step 2 of module M00165.
8. 3-Phospho-D-glycerate <=> 2-Phospho-D-glycerate. 2-Phospho-D-glycerate <=> 3-Phospho-D-glycerate (R01518, EC 5.4.2.11). Catalysed by 2,3-bisphosphoglycerate-dependent phosphoglycerate mutase: gpmA (CRH09_37040).
9. 2-Phospho-D-glycerate <=> Phosphoenolpyruvate. 2-Phospho-D-glycerate <=> Phosphoenolpyruvate + H2O (R00658, EC 4.2.1.11). Catalysed by enolase 1/2/3: CRH09_34560.
10. Phosphoenolpyruvate <=> Pyruvate. ATP + Pyruvate <=> ADP + Phosphoenolpyruvate (R00200, EC 2.7.1.40). Catalysed by pyruvate kinase: pyk (CRH09_13270).

## Histidine biosynthesis, PRPP => histidine (module M00026, complete in this genome)
1. 5-Phospho-alpha-D-ribose 1-diphosphate <=> 1-(5-Phospho-D-ribosyl)-ATP. 1-(5-Phospho-D-ribosyl)-ATP + Diphosphate <=> ATP + 5-Phospho-alpha-D-ribose 1-diphosphate (R01071, EC 2.4.2.17). Catalysed by ATP phosphoribosyltransferase: CRH09_17090.
2. 1-(5-Phospho-D-ribosyl)-ATP <=> Phosphoribosyl-AMP. 1-(5-Phospho-D-ribosyl)-ATP + H2O <=> Phosphoribosyl-AMP + Diphosphate (R04035, EC 3.6.1.31). Catalysed by phosphoribosyl-ATP pyrophosphohydrolase: CRH09_17085.
3. Phosphoribosyl-AMP <=> 5-(5-Phospho-D-ribosylaminoformimino)-1-(5-phosphoribosyl)-imidazole-4-carboxamide. Phosphoribosyl-AMP + H2O <=> 5-(5-Phospho-D-ribosylaminoformimino)-1-(5-phosphoribosyl)-imidazole-4-carboxamide (R04037, EC 3.5.4.19). Catalysed by phosphoribosyl-AMP cyclohydrolase: CRH09_13200.
4. 5-(5-Phospho-D-ribosylaminoformimino)-1-(5-phosphoribosyl)-imidazole-4-carboxamide <=> N-(5'-Phospho-D-1'-ribulosylformimino)-5-amino-1-(5''-phospho-D-ribosyl)-4-imidazolecarboxamide (R04640, EC 5.3.1.16). Catalysed by phosphoribosyl isomerase A: CRH09_13185.
5. N-(5'-Phospho-D-1'-ribulosylformimino)-5-amino-1-(5''-phospho-D-ribosyl)-4-imidazolecarboxamide <=> D-erythro-1-(Imidazol-4-yl)glycerol 3-phosphate. N-(5'-Phospho-D-1'-ribulosylformimino)-5-amino-1-(5''-phospho-D-ribosyl)-4-imidazolecarboxamide + L-Glutamine <=> D-erythro-1-(Imidazol-4-yl)glycerol 3-phosphate + 1-(5'-Phosphoribosyl)-5-amino-4-imidazolecarboxamide + L-Glutamate (R04558, EC 4.3.2.10). Catalysed by imidazole glycerol-phosphate synthase subunit HisF: CRH09_13195; imidazole glycerol-phosphate synthase subunit HisH: CRH09_13180.
6. D-erythro-1-(Imidazol-4-yl)glycerol 3-phosphate <=> 3-(Imidazol-4-yl)-2-oxopropyl phosphate. D-erythro-1-(Imidazol-4-yl)glycerol 3-phosphate <=> 3-(Imidazol-4-yl)-2-oxopropyl phosphate + H2O (R03457, EC 4.2.1.19). Catalysed by imidazoleglycerol-phosphate dehydratase: CRH09_13175.
7. 3-(Imidazol-4-yl)-2-oxopropyl phosphate <=> L-Histidinol phosphate. L-Histidinol phosphate + 2-Oxoglutarate <=> 3-(Imidazol-4-yl)-2-oxopropyl phosphate + L-Glutamate (R03243, EC 2.6.1.9). Catalysed by histidinol-phosphate aminotransferase: hisC (CRH09_01045), CRH09_12085, CRH09_13170, CRH09_14115, CRH09_38685.
8. L-Histidinol phosphate <=> L-Histidinol. L-Histidinol phosphate + H2O <=> L-Histidinol + Orthophosphate (R03013, EC 3.1.3.15). Catalysed by histidinol-phosphatase: CRH09_23365, hisN (CRH09_31645).
9. L-Histidinol <=> L-Histidinal. L-Histidinol + NAD+ <=> L-Histidinal + NADH + H+ (R03012, EC 1.1.1.23). Catalysed by histidinol dehydrogenase: hisD (CRH09_13165).
10. L-Histidinal <=> L-Histidine. L-Histidinal + H2O + NAD+ <=> L-Histidine + NADH + H+ (R01163, EC 1.1.1.23). Catalysed by histidinol dehydrogenase: hisD.

## Lysine biosynthesis, succinyl-DAP pathway, aspartate => lysine (module M00016, complete in this genome)
1. L-Aspartate <=> 4-Phospho-L-aspartate. ATP + L-Aspartate <=> ADP + 4-Phospho-L-aspartate (R00480, EC 2.7.2.4). Catalysed by aspartate kinase: CRH09_02345.
2. 4-Phospho-L-aspartate <=> L-Aspartate 4-semialdehyde. L-Aspartate 4-semialdehyde + Orthophosphate + NADP+ <=> 4-Phospho-L-aspartate + NADPH + H+ (R02291, EC 1.2.1.11). Catalysed by aspartate-semialdehyde dehydrogenase: CRH09_02350.
3. L-Aspartate 4-semialdehyde <=> (2S,4S)-4-Hydroxy-2,3,4,5-tetrahydrodipicolinate. L-Aspartate 4-semialdehyde + Pyruvate <=> (2S,4S)-4-Hydroxy-2,3,4,5-tetrahydrodipicolinate + H2O (R10147, EC 4.3.3.7). Catalysed by 4-hydroxy-tetrahydrodipicolinate synthase: CRH09_20345, dapA (CRH09_25395), dapA (CRH09_36835).
4. (2S,4S)-4-Hydroxy-2,3,4,5-tetrahydrodipicolinate <=> 2,3,4,5-Tetrahydrodipicolinate. 2,3,4,5-Tetrahydrodipicolinate + NAD+ + H2O <=> (2S,4S)-4-Hydroxy-2,3,4,5-tetrahydrodipicolinate + NADH + H+ (R04198, EC 1.17.1.8). Catalysed by 4-hydroxy-tetrahydrodipicolinate reductase: CRH09_25465. Alternatively: 2,3,4,5-Tetrahydrodipicolinate + NADP+ + H2O <=> (2S,4S)-4-Hydroxy-2,3,4,5-tetrahydrodipicolinate + NADPH + H+ (R04199, EC 1.17.1.8). Catalysed by 4-hydroxy-tetrahydrodipicolinate reductase: CRH09_25465.
5. 2,3,4,5-Tetrahydrodipicolinate <=> N-Succinyl-2-L-amino-6-oxoheptanedioate. Succinyl-CoA + 2,3,4,5-Tetrahydrodipicolinate + H2O <=> CoA + N-Succinyl-2-L-amino-6-oxoheptanedioate (R04365, EC 2.3.1.117). Catalysed by 2,3,4,5-tetrahydropyridine-2,6-dicarboxylate N-succinyltransferase: dapD (CRH09_33455).
6. N-Succinyl-2-L-amino-6-oxoheptanedioate <=> N-Succinyl-LL-2,6-diaminoheptanedioate. N-Succinyl-LL-2,6-diaminoheptanedioate + 2-Oxoglutarate <=> N-Succinyl-2-L-amino-6-oxoheptanedioate + L-Glutamate (R04475, EC 2.6.1.17). Catalysed by acetylornithine/N-succinyldiaminopimelate aminotransferase: CRH09_13630; N-succinyldiaminopimelate aminotransferase: CRH09_04035.
7. N-Succinyl-LL-2,6-diaminoheptanedioate <=> LL-2,6-Diaminoheptanedioate. N-Succinyl-LL-2,6-diaminoheptanedioate + H2O <=> Succinate + LL-2,6-Diaminoheptanedioate (R02734, EC 3.5.1.18). Catalysed by succinyl-diaminopimelate desuccinylase: CRH09_33450.
8. LL-2,6-Diaminoheptanedioate <=> meso-2,6-Diaminoheptanedioate (R02735, EC 5.1.1.7). Catalysed by diaminopimelate epimerase: CRH09_25170.
9. meso-2,6-Diaminoheptanedioate <=> L-Lysine. meso-2,6-Diaminoheptanedioate <=> L-Lysine + CO2 (R00451, EC 4.1.1.20). Catalysed by diaminopimelate decarboxylase: lysA (CRH09_07010), lysA (CRH09_09175), CRH09_20990, CRH09_34600.

## Heme biosynthesis, plants and bacteria, glutamate => heme (module M00121, complete in this genome)
1. L-Glutamate <=> L-Glutamyl-tRNA(Glu). tRNA(Glu) + L-Glutamate + ATP <=> L-Glutamyl-tRNA(Glu) + Diphosphate + AMP (R05578, EC 6.1.1.17). Catalysed by glutamyl-tRNA synthetase: CRH09_01260, CRH09_28360.
2. L-Glutamyl-tRNA(Glu) <=> (S)-4-Amino-5-oxopentanoate. L-Glutamyl-tRNA(Glu) + NADPH + H+ <=> (S)-4-Amino-5-oxopentanoate + tRNA(Glu) + NADP+ (R04109, EC 1.2.1.70). Catalysed by glutamyl-tRNA reductase: CRH09_36945.
3. (S)-4-Amino-5-oxopentanoate <=> 5-Aminolevulinate. 5-Aminolevulinate <=> (S)-4-Amino-5-oxopentanoate (R02272, EC 5.4.3.8). Catalysed by glutamate-1-semialdehyde 2,1-aminomutase: CRH09_16400, CRH09_26830, CRH09_27545, hemL (CRH09_36890).
4. 5-Aminolevulinate <=> Porphobilinogen. 2 5-Aminolevulinate <=> Porphobilinogen + 2 H2O (R00036, EC 4.2.1.24). Catalysed by porphobilinogen synthase: CRH09_36915.
5. Porphobilinogen <=> Hydroxymethylbilane. 4 Porphobilinogen + H2O <=> Hydroxymethylbilane + 4 Ammonia (R00084, EC 2.5.1.61). Catalysed by hydroxymethylbilane synthase: CRH09_36940.
6. Hydroxymethylbilane <=> Uroporphyrinogen III. Hydroxymethylbilane <=> Uroporphyrinogen III + H2O (R03165, EC 4.2.1.75). Catalysed by uroporphyrinogen-III synthase: CRH09_32305; uroporphyrinogen III methyltransferase / synthase: CRH09_36935.
7. Uroporphyrinogen III <=> Coproporphyrinogen III. Uroporphyrinogen III <=> Coproporphyrinogen III + 4 CO2 (R03197, EC 4.1.1.37). Catalysed by uroporphyrinogen decarboxylase: CRH09_24395.
8. Coproporphyrinogen III <=> Protoporphyrinogen IX. Coproporphyrinogen III + 2 S-Adenosyl-L-methionine <=> Protoporphyrinogen IX + 2 CO2 + 2 L-Methionine + 2 5'-Deoxyadenosine (R06895, EC 1.3.98.3). Catalysed by oxygen-independent coproporphyrinogen III oxidase: CRH09_08640.
9. Protoporphyrinogen IX <=> Protoporphyrin. Protoporphyrinogen IX + 3 Oxygen <=> Protoporphyrin + 3 Hydrogen peroxide (R03222, EC 1.3.3.4). Catalysed by protoporphyrinogen/coproporphyrinogen III oxidase: CRH09_24390.
10. Protoporphyrin <=> Heme. Protoporphyrin + Fe2+ <=> Heme + 2 H+ (R00310, EC 4.98.1.1). Catalysed by protoporphyrin/coproporphyrin ferrochelatase: CRH09_21605.

## Gluconeogenesis, oxaloacetate => fructose-6P (module M00003, complete in this genome)
1. Oxaloacetate <=> Phosphoenolpyruvate. GTP + Oxaloacetate <=> GDP + Phosphoenolpyruvate + CO2 (R00431, EC 4.1.1.32). Catalysed by phosphoenolpyruvate carboxykinase (GTP): CRH09_27050, CRH09_38545. Alternatively: ITP + Oxaloacetate <=> IDP + Phosphoenolpyruvate + CO2 (R00726, EC 4.1.1.32). Catalysed by phosphoenolpyruvate carboxykinase (GTP): CRH09_27050, CRH09_38545.
2. Phosphoenolpyruvate <=> 2-Phospho-D-glycerate. Reaction R00658 (CRH09_34560), as in step 9 of module M00001.
3. 2-Phospho-D-glycerate <=> 3-Phospho-D-glycerate. Reaction R01518 (gpmA), as in step 8 of module M00001.
4. 3-Phospho-D-glycerate <=> 3-Phospho-D-glyceroyl phosphate. Reaction R01512 (pgk), as in step 2 of module M00165.
5. 3-Phospho-D-glyceroyl phosphate <=> D-Glyceraldehyde 3-phosphate. Reaction R01061 (gap), as in step 3 of module M00165.
6. D-Glyceraldehyde 3-phosphate <=> Glycerone phosphate. Reaction R01015 (CRH09_14740, CRH09_22210), as in step 4 of module M00165.
7. Glycerone phosphate + D-Glyceraldehyde 3-phosphate <=> D-Fructose 1,6-bisphosphate. Reaction R01068 (CRH09_37320, CRH09_37920), as in step 5 of module M00165.
8. D-Fructose 1,6-bisphosphate <=> D-Fructose 6-phosphate. Reaction R00762 (CRH09_18005, glpX), as in step 6 of module M00165.

## C5 isoprenoid biosynthesis, non-mevalonate pathway (module M00096, complete in this genome)
1. D-Glyceraldehyde 3-phosphate + Pyruvate <=> 1-Deoxy-D-xylulose 5-phosphate. Pyruvate + D-Glyceraldehyde 3-phosphate <=> 1-Deoxy-D-xylulose 5-phosphate + CO2 (R05636, EC 2.2.1.7). Catalysed by 1-deoxy-D-xylulose-5-phosphate synthase: dxs (CRH09_11300), CRH09_23920, dxs (CRH09_24430), CRH09_26640.
2. 1-Deoxy-D-xylulose 5-phosphate <=> 2-C-Methyl-D-erythritol 4-phosphate. 2-C-Methyl-D-erythritol 4-phosphate + NADP+ <=> 1-Deoxy-D-xylulose 5-phosphate + NADPH + H+ (R05688, EC 1.1.1.267). Catalysed by 1-deoxy-D-xylulose-5-phosphate reductoisomerase: CRH09_27740.
3. 2-C-Methyl-D-erythritol 4-phosphate <=> 4-(Cytidine 5'-diphospho)-2-C-methyl-D-erythritol. 2-C-Methyl-D-erythritol 4-phosphate + CTP <=> 4-(Cytidine 5'-diphospho)-2-C-methyl-D-erythritol + Diphosphate (R05633, EC 2.7.7.60). Catalysed by 2-C-methyl-D-erythritol 4-phosphate cytidylyltransferase: CRH09_03065.
4. 4-(Cytidine 5'-diphospho)-2-C-methyl-D-erythritol <=> 2-Phospho-4-(cytidine 5'-diphospho)-2-C-methyl-D-erythritol. 4-(Cytidine 5'-diphospho)-2-C-methyl-D-erythritol + ATP <=> 2-Phospho-4-(cytidine 5'-diphospho)-2-C-methyl-D-erythritol + ADP (R05634, EC 2.7.1.148). Catalysed by 4-diphosphocytidyl-2-C-methyl-D-erythritol kinase: CRH09_34770.
5. 2-Phospho-4-(cytidine 5'-diphospho)-2-C-methyl-D-erythritol <=> 2-C-Methyl-D-erythritol 2,4-cyclodiphosphate. 2-Phospho-4-(cytidine 5'-diphospho)-2-C-methyl-D-erythritol <=> 2-C-Methyl-D-erythritol 2,4-cyclodiphosphate + CMP (R05637, EC 4.6.1.12). Catalysed by 2-C-methyl-D-erythritol 2,4-cyclodiphosphate synthase: CRH09_03060.
6. 2-C-Methyl-D-erythritol 2,4-cyclodiphosphate <=> 1-Hydroxy-2-methyl-2-butenyl 4-diphosphate. 2-C-Methyl-D-erythritol 2,4-cyclodiphosphate + 2 Reduced ferredoxin <=> 1-Hydroxy-2-methyl-2-butenyl 4-diphosphate + H2O + 2 Oxidized ferredoxin (R08689, EC 1.17.7.1). Catalysed by (E)-4-hydroxy-3-methylbut-2-enyl-diphosphate synthase: CRH09_26635, CRH09_27700. Alternatively: 1-Hydroxy-2-methyl-2-butenyl 4-diphosphate + H2O + Oxidized flavodoxin <=> 2-C-Methyl-D-erythritol 2,4-cyclodiphosphate + Reduced flavodoxin (R10859, EC 1.17.7.3). Catalysed by (E)-4-hydroxy-3-methylbut-2-enyl-diphosphate synthase: CRH09_26635, CRH09_27700.
7. 1-Hydroxy-2-methyl-2-butenyl 4-diphosphate <=> Isopentenyl diphosphate. 1-Hydroxy-2-methyl-2-butenyl 4-diphosphate + 2 Reduced ferredoxin + 2 H+ <=> Isopentenyl diphosphate + 2 Oxidized ferredoxin + H2O (R05884, EC 1.17.7.4). Catalysed by 4-hydroxy-3-methylbut-2-en-1-yl diphosphate reductase: CRH09_23910, ispH (CRH09_26645), CRH09_33795.
8. Isopentenyl diphosphate <=> Dimethylallyl diphosphate (R01123, EC 5.3.3.2). Catalysed by isopentenyl-diphosphate Delta-isomerase: CRH09_13800.

## Type II polyketide backbone biosynthesis, acyl-CoA + malonyl-CoA => polyketide (module M00778, complete in this genome)
1. Malonyl-CoA <=> 3,5,7,9,11,13,15-Heptaoxo-hexadecanoyl-[acp]. 8 Malonyl-CoA + Acyl-carrier protein <=> 3,5,7,9,11,13,15-Heptaoxo-hexadecanoyl-[acp] + 8 CO2 + 8 CoA (R09258, EC 2.3.1.-). Catalysed by minimal PKS ketosynthase (KS/KS alpha): CRH09_08670; minimal PKS chain-length factor (CLF/KS beta): CRH09_08675; minimal PKS acyl carrier protein: CRH09_08680.
2. 3,5,7,9,11,13,15-Heptaoxo-hexadecanoyl-[acp] <=> 7,9,12-Octaketide intermediate 1 (R09259). Catalysed by minimal PKS ketosynthase (KS/KS alpha): CRH09_08670; minimal PKS chain-length factor (CLF/KS beta): CRH09_08675; minimal PKS acyl carrier protein: CRH09_08680.
3. 7,9,12-Octaketide intermediate 1 <=> 7,9,12-Octaketide intermediate 2. 7,9,12-Octaketide intermediate 1 + NADPH + H+ <=> 7,9,12-Octaketide intermediate 2 + NADP+ (R09262, EC 1.1.1.-). Catalysed by ketoreductase: CRH09_08635.
